# Cardiolipin Biosynthesis CL(18:0/18:1(9Z)/18:1(9Z)/18:1(11Z)) (SMP0099110, PW100133)

Organism: Drosophila melanogaster
Category: Metabolic

## Description
Cardiolipin (CL) is an important component of the inner mitochondrial membrane where it constitutes about 20% of the total lipid composition. It is essential for the optimal function of numerous enzymes that are involved in mitochondrial energy metabolism (Wikipedia). Cardiolipin biosynthesis occurs mainly in the mitochondria, but there also exists an alternative synthesis route for CDP-diacylglycerol that takes place in the endoplasmic reticulum. This second route may supplement this pathway. All membrane-localized enzymes are coloured dark green in the image. First, dihydroxyacetone phosphate (or glycerone phosphate) from glycolysis is used by the cytosolic enzyme glycerol-3-phosphate dehydrogenase [NAD(+)] to synthesize sn-glycerol 3-phosphate. Second, the mitochondrial outer membrane enzyme glycerol-3-phosphate acyltransferase esterifies an acyl-group to the sn-1 position of sn-glycerol 3-phosphate to form 1-acyl-sn-glycerol 3-phosphate (lysophosphatidic acid or LPA). Third, the enzyme 1-acyl-sn-glycerol-3-phosphate acyltransferase converts LPA into phosphatidic acid (PA or 1,2-diacyl-sn-glycerol 3-phosphate) by esterifying an acyl-group to the sn-2 position of the glycerol backbone. PA is then transferred to the inner mitochondrial membrane to continue cardiolipin synthesis. Fourth, magnesium-dependent phosphatidate cytidylyltransferase catalyzes the conversion of PA into CDP-diacylglycerol. Fifth, CDP-diacylglycerol--glycerol-3-phosphate 3-phosphatidyltransferase synthesizes phosphatidylglycerophosphate (PGP). Sixth, phosphatidylglycerophosphatase and protein-tyrosine phosphatase dephosphorylates PGP to form phosphatidylglycerol (PG). Last, cardiolipin synthase catalyzes the synthesis of cardiolipin by transferring a phosphatidyl group from a second CDP-diacylglycerol to PG. It requires a divalent metal cation cofactor.

## Reactions and transport
1. NADH + Dihydroxyacetone phosphate + Hydrogen Ion => NAD + Glycerol 3-phosphate; catalyst: Glycerol-3-phosphate dehydrogenase [NAD(+)], cytoplasmic (Gpdh)
2. Stearoyl-CoA + Glycerol 3-phosphate => Coenzyme A + LPA(18:0/0:0); catalyst: BcDNA.GH07066 (mino)
3. LPA(18:0/0:0) + Oleoyl-CoA => Coenzyme A + PA(18:0/18:1(9Z)); catalyst: 1-acyl-sn-glycerol-3-phosphate acyltransferase (Agpat1)
4. Transport: PA(18:0/18:1(9Z)) [Mitochondrial Outer Membrane] => PA(18:0/18:1(9Z)) [Mitochondrial Inner Membrane]
5. Cytidine triphosphate + PA(18:0/18:1(9Z)) => CDP-DG(18:0/18:1(9Z)) + Pyrophosphate; catalyst: Phosphatidate cytidylyltransferase (CdsA-RA); EC 2.7.7.41
6. CDP-DG(18:0/18:1(9Z)) + Glycerol 3-phosphate => Cytidine monophosphate + PGP(18:0/18:1(9Z)); catalyst: CDP-diacylglycerol--glycerol-3-phosphate 3-phosphatidyltransferase (PL D); EC 2.7.8.5
7. Water + PGP(18:0/18:1(9Z)) => PG(18:0/18:1(9Z)) + Phosphate; catalyst: Phosphatidylglycerophosphatase and protein-tyrosine phosphatase 1 (PTPMT1)
8. PG(18:0/18:1(9Z)) + CDP-DG(18:1(9Z)/18:1(11Z)) => Cytidine monophosphate + CL(18:0/18:1(9Z)/18:1(9Z)/18:1(11Z)); catalyst: Probable cardiolipin synthase (CMP-forming) (CLS)

## Linked pathways
Glycolysis via Dihydroxyacetone phosphate

## Proteins
Phosphatidate cytidylyltransferase (CdsA-RA, B6IDT4); BcDNA.GH07066 (mino, Q9Y137); 1-acyl-sn-glycerol-3-phosphate acyltransferase (Agpat1, Q9VYJ4); Glycerol-3-phosphate dehydrogenase [NAD(+)], cytoplasmic (Gpdh, Q9VML0); CDP-diacylglycerol--glycerol-3-phosphate 3-phosphatidyltransferase (PL D, Q9VE36); Phosphatidylglycerophosphatase and protein-tyrosine phosphatase 1 (PTPMT1, Q9VCI6); Probable cardiolipin synthase (CMP-forming) (CLS, Q9VBN4)

## Metabolites
CDP-DG(18:0/18:1(9Z)); CDP-DG(18:1(9Z)/18:1(11Z)); CL(18:0/18:1(9Z)/18:1(9Z)/18:1(11Z)); Coenzyme A; Cytidine monophosphate; Cytidine triphosphate; Dihydroxyacetone phosphate; Glycerol 3-phosphate; Hydrogen Ion; LPA(18:0/0:0); NAD; NADH; Oleoyl-CoA; PA(18:0/18:1(9Z)); PG(18:0/18:1(9Z)); PGP(18:0/18:1(9Z)); Phosphate; Pyrophosphate; Stearoyl-CoA; Water